One subsystem of Generic genome-scale metabolic model of Homo sapiens (QuantitativeBiology/ai-hackathon-humangem), a genome-scale metabolic model of Homo sapiens: 16 reactions and 10 genes.

- D-xylose + H+ + NADPH <-> NADP+ + xylitol in the cytosol. xylitol:NADP+ oxidoreductase (EC 1.1.1.21), encoded by AKR1B1.
- NAD+ + xylitol -> H+ + L-xylulose + NADH in the cytosol. xylitol:NAD oxidoreductase (EC 1.1.1.15), no gene assigned. PMID 13373783.
- H+ + L-xylulose + NADPH -> NADP+ + xylitol in the cytosol. Xylitol:NADP+ 4-oxidoreductase (L-xylulose-forming) (EC 1.1.1.10), encoded by DCXR. PMID 28341, 4397414, 6821187.
- NAD+ + xylitol -> D-xylulose + H+ + NADH in the cytosol. xylitol:NAD+ 2-oxidoreductase (D-xylulose-forming) (EC 1.1.1.9), encoded by SORD.
- ADP + D-xylulose-5-phosphate + H+ <-> ATP + D-xylulose in the cytosol. ATP:D-xylulose 5-phosphotransferase (EC 2.7.1.17), encoded by XYLB.
- H+ + L-xylulose + NADH <-> L-arabitol + NAD+ in the cytosol. L-arabinitol:NAD+ 4-oxidoreductase (L-xylulose-forming), no gene assigned.
- 3-dehydro-L-gulonate + H+ <-> CO2 + L-xylulose in the cytosol. 3-Dehydro-L-gulonate carboxy-lyase, no gene assigned.
- D-xylose + NADP+ -> D-xylonolactone + H+ + NADPH in the cytosol. D-xylose:NADP+ 1-oxidoreductase (EC 1.1.1.179), encoded by DHDH.
- H+ + L-arabinose + NADPH -> L-arabitol + NADP+ in the cytosol. L-Arabitol:NADP+ 1-oxidoreductase (EC 1.1.1.21, 1.1.1.2), encoded by AKR7A2 or AKR1B1 or AKR1A1.
- glucuronate + H+ + NADPH <-> L-gulonate + NADP+ in the endoplasmic reticulum. L-gulonate:NADP+ 6-oxidoreductase (EC 1.1.1.19, 1.1.1.2), encoded by AKR1A1.
- 3-dehydro-L-gulonate + H+ + NADH <-> L-gulonate + NAD+ in the cytosol. L-Gulonate:NAD+ 3-oxidoreductase (EC 1.1.1.45), encoded by CRYL1.
- glucuronate + H+ + NADPH <-> L-gulonate + NADP+ in the cytosol. L-gulonate:NADP+ 6-oxidoreductase (EC 1.1.1.2), encoded by AKR1A1. PMID 1748675.
- ATP + D-ribulose -> ADP + H+ + ribulose-5-phosphate in the cytosol. ATP:D-ribulose 5-phosphotransferase (EC 2.7.1.15), encoded by RBKS.
- H2O + UDP-glucuronate -> D-glucuronate 1-phosphate + 2 H+ + UMP in the cytosol. ALG5 dolichyl-phosphate beta-glucosyltransferase (UDP-glucuronate) (EC 2.4.1.117), encoded by ALG5.
- D-glucuronate 1-phosphate + H2O -> glucuronate + Pi in the cytosol. D-glucuronate 1-phosphate hydrolysis, no gene assigned.
- H2O + UDP-glucuronate -> glucuronate + H+ + UDP in the cytosol. UDP-glucuronate glucuronohydrolase (EC 4.1.1.35), no gene assigned.

Subsystem: Pentose and glucuronate interconversions